Helicobacter typhlonius ATCC BAA 367 (ModelSEED/AGORA2_models): Transport, periplasmatic
Organism: Helicobacter typhlonius
83 reactions.
The model file names no subsystems; reactions are grouped by the subsystem or pathway that their identifiers have in BiGG, VMH, KEGG or MetaCyc, so a group may be only a fragment of its pathway.

1. meso-2,6-Diaminoheptanedioate diffusion extracellular to periplasm (26DAP_Mtex)
   meso-2,6-Diaminoheptanedioate [extracellular] <=> meso-2,6-Diaminoheptanedioate [periplasm]

2. meso-2,6-Diaminoheptanedioate transport via proton symport, reversible, periplasmatic (26DAPt2rpp)
   meso-2,6-Diaminoheptanedioate [periplasm] + proton [periplasm] <=> meso-2,6-Diaminoheptanedioate [cytoplasm] + proton [cytoplasm]

3. acetate transporter, periplasmatic (ACtrpp)
   Acetate [periplasm] <=> Acetate [cytoplasm]

4. L-alanyl-L-aspartate diffusion extracellular to periplasm (ALAASPtex)
   L-alanyl-L-aspartate [extracellular] <=> L-alanyl-L-aspartate [periplasm]

5. L-alanyl-L-aspartate transport via ABC system, periplasmatic (ALAASPabcpp)
   L-alanyl-L-aspartate [periplasm] + ATP [cytoplasm] + Water [cytoplasm] => ADP [cytoplasm] + L-alanyl-L-aspartate [cytoplasm] + proton [cytoplasm] + hydrogenphosphate [cytoplasm]

6. L-alanyl-L-glutamine diffusion extracellular to periplasm (ALAGLNtex)
   L-alanyl-L-glutamine [extracellular] <=> L-alanyl-L-glutamine [periplasm]

7. L-alanyl-L-glutamine transport via ABC system, periplasmatic (ALAGLNabcpp)
   L-alanyl-L-glutamine [periplasm] + ATP [cytoplasm] + Water [cytoplasm] => ADP [cytoplasm] + L-alanyl-L-glutamine [cytoplasm] + proton [cytoplasm] + hydrogenphosphate [cytoplasm]

8. L-alanyl-L-glutamate diffusion extracellular to periplasm (ALAGLUtex)
   L-alanyl-L-glutamate [extracellular] <=> L-alanyl-L-glutamate [periplasm]

9. L-alanylglycine diffusion extracellular to periplasm (ALAGLYtex)
   L-alanylglycine [extracellular] <=> L-alanylglycine [periplasm]

10. L-alanylglycine transport via ABC system, periplasmatic (ALAGLYabcpp)
   L-alanylglycine [periplasm] + ATP [cytoplasm] + Water [cytoplasm] => ADP [cytoplasm] + L-alanylglycine [cytoplasm] + proton [cytoplasm] + hydrogenphosphate [cytoplasm]

11. L-arginine diffusion extracellular to periplasm (ARG_Ltex)
   L-arginine [extracellular] <=> L-arginine [periplasm]

12. Y+Lat2 Utilized Transport, periplasmatic (r1667pp)
   L-arginine [periplasm] + Ornithine [cytoplasm] <=> L-arginine [cytoplasm] + Ornithine [periplasm]

13. L-asparagine diffusion extracellular to periplasm (ASN_Ltex)
   L-asparagine [extracellular] <=> L-asparagine [periplasm]

14. arsenite transport via diffusion, periplasmatic (ASO3tpp)
   arsenite [periplasm] <=> arsenite [cytoplasm]

15. Arsenate transport via permease, periplasmatic (ASO4tpp)
   arsenate [periplasm] <=> arsenate [cytoplasm]

16. L-aspartate diffusion extracellular to periplasm (ASP_Ltex)
   L-aspartate [extracellular] <=> L-aspartate [periplasm]

17. Benzamide transport via proton symport, periplasm (BZAMt2rpp)
   Benzamide [periplasm] + proton [periplasm] <=> Benzamide [cytoplasm] + proton [cytoplasm]

18. beta-glucuronidase reaction product export Benzoate, periplasmatic (BZtepp)
   benzoate [cytoplasm] => benzoate [periplasm]

19. Calcium transport via proton antiport, irreversible, periplasmatic (CAt4ipp)
   calcium(2+) [periplasm] + proton [cytoplasm] => calcium(2+) [cytoplasm] + proton [periplasm]

20. cadmium transport out via ABC system, periplasmatic (CD2abc1pp)
   ATP [cytoplasm] + Cadmium [cytoplasm] + Water [cytoplasm] => ADP [cytoplasm] + Cadmium [periplasm] + proton [cytoplasm] + hydrogenphosphate [cytoplasm]

21. cobalt transport in/out via permease (no H+), periplasmatic (COBALTt5pp)
   Co2+ [cytoplasm] <=> Co2+ [periplasm]

22. Folate diffusion extracellular to periplasm (FOLtex)
   Folate [extracellular] <=> Folate [periplasm]

23. FOLt, periplasmatic (FOLtpp)
   Folate [periplasm] + proton [periplasm] <=> Folate [cytoplasm] + proton [cytoplasm]

24. fumarate reversible transport via symport, periplasmatic (FUMt2rpp)
   Fumarate [periplasm] + proton [periplasm] <=> Fumarate [cytoplasm] + proton [cytoplasm]

25. L-glutamate diffusion extracellular to periplasm (GLU_Ltex)
   L-glutamate [extracellular] <=> L-glutamate [periplasm]

26. Na+/glutamate symport (reversible), periplasmatic (GLUt4rpp)
   L-glutamate [periplasm] + Sodium [periplasm] <=> L-glutamate [cytoplasm] + Sodium [cytoplasm]

27. Glycyl-L-asparagine diffusion extracellular to periplasm (GLYASNtex)
   Glycyl-L-asparagine [extracellular] <=> Glycyl-L-asparagine [periplasm]

28. Glycyl-L-asparagine transport via ABC system, periplasmatic (GLYASNabcpp)
   ATP [cytoplasm] + Glycyl-L-asparagine [periplasm] + Water [cytoplasm] => ADP [cytoplasm] + Glycyl-L-asparagine [cytoplasm] + proton [cytoplasm] + hydrogenphosphate [cytoplasm]

29. Glycyl-L-aspartate diffusion extracellular to periplasm (GLYASPtex)
   Glycyl-L-aspartate [extracellular] <=> Glycyl-L-aspartate [periplasm]

30. Glycyl-L-aspartate transport via ABC system, periplasmatic (GLYASPabcpp)
   ATP [cytoplasm] + Glycyl-L-aspartate [periplasm] + Water [cytoplasm] => ADP [cytoplasm] + Glycyl-L-aspartate [cytoplasm] + proton [cytoplasm] + hydrogenphosphate [cytoplasm]

31. Gly-Cys diffusion extracellular to periplasm (GLYCYStex)
   Gly-Cys [extracellular] <=> Gly-Cys [periplasm]

32. Gly-Cys ABC transporter, periplasmatic (GLYCYSabcpp)
   ATP [cytoplasm] + Gly-Cys [periplasm] + Water [cytoplasm] => ADP [cytoplasm] + Gly-Cys [cytoplasm] + proton [cytoplasm] + hydrogenphosphate [cytoplasm]

33. Glycylleucine diffusion extracellular to periplasm (GLYLEUtex)
   Glycylleucine [extracellular] <=> Glycylleucine [periplasm]

34. Transport of Glycylleucine by the Apical Pept1 Amino Acid Transporters, periplasmatic (GLYLEUPEPT1tcpp)
   Glycylleucine [periplasm] + proton [periplasm] => Glycylleucine [cytoplasm] + proton [cytoplasm]

35. Glycylproline diffusion extracellular to periplasm (GLYPROtex)
   Glycylproline [extracellular] <=> Glycylproline [periplasm]

36. Glycyl-L-proline transport via ABC system, periplasmatic (GLYPROabcpp)
   ATP [cytoplasm] + Glycylproline [periplasm] + Water [cytoplasm] => ADP [cytoplasm] + Glycylproline [cytoplasm] + proton [cytoplasm] + hydrogenphosphate [cytoplasm]

37. Glycyl-L-tyrosine diffusion extracellular to periplasm (GLYTYRtex)
   Glycyl-L-tyrosine [extracellular] <=> Glycyl-L-tyrosine [periplasm]

38. Glycyl-L-tyrosine transport via ABC system, periplasmatic (GLYTYRabcpp)
   ATP [cytoplasm] + Glycyl-L-tyrosine [periplasm] + Water [cytoplasm] => ADP [cytoplasm] + Glycyl-L-tyrosine [cytoplasm] + proton [cytoplasm] + hydrogenphosphate [cytoplasm]

39. L-isoleucine diffusion extracellular to periplasm (ILE_Ltex)
   L-isoleucine [extracellular] <=> L-isoleucine [periplasm]

40. potassium transport via uniport reversible (facilitated diffusion), periplasmatic (Kt1rpp)
   potassium [periplasm] <=> potassium [cytoplasm]

41. L-lactate diffusion extracellular to periplasm (LAC_Ltex)
   L-lactate [extracellular] <=> L-lactate [periplasm]

42. L-leucine diffusion extracellular to periplasm (LEU_Ltex)
   L-leucine [extracellular] <=> L-leucine [periplasm]

43. L-lysine diffusion extracellular to periplasm (LYS_Ltex)
   L-lysine [extracellular] <=> L-lysine [periplasm]

44. L-lysine transport out via proton antiport reversible, periplasmatic (LYSt3rpp)
   proton [periplasm] + L-lysine [cytoplasm] <=> proton [cytoplasm] + L-lysine [periplasm]

45. (S)-malate(2-) diffusion extracellular to periplasm (MAL_Ltex)
   L-malate [extracellular] <=> L-malate [periplasm]

46. L-malate reversible transport via proton symport, periplasmatic (MALt2rpp)
   proton [periplasm] + L-malate [periplasm] <=> proton [cytoplasm] + L-malate [cytoplasm]

47. L-methionyl-L-alanine diffusion extracellular to periplasm (METALAtex)
   L-methionyl-L-alanine [extracellular] <=> L-methionyl-L-alanine [periplasm]

48. L-methionyl-L-alanine transport via ABC system, periplasmatic (METALAabcpp)
   ATP [cytoplasm] + Water [cytoplasm] + L-methionyl-L-alanine [periplasm] => ADP [cytoplasm] + proton [cytoplasm] + L-methionyl-L-alanine [cytoplasm] + hydrogenphosphate [cytoplasm]

49. L-methionine-R-sulfoxide diffusion extracellular to periplasm (METSOX_R_Ltex)
   L-methionine-R-sulfoxide [extracellular] <=> L-methionine-R-sulfoxide [periplasm]

50. L-Methionine Sulfoxide diffusion extracellular to periplasm (METSOX_S_Ltex)
   L-Methionine Sulfoxide [extracellular] <=> L-Methionine Sulfoxide [periplasm]

51. D-Methionine diffusion extracellular to periplasm (MET_Dtex)
   D-Methionine [extracellular] <=> D-Methionine [periplasm]

52. L-methionine diffusion extracellular to periplasm (MET_Ltex)
   L-methionine [extracellular] <=> L-methionine [periplasm]

53. Mn2+ diffusion extracellular to periplasm (MN2tex)
   Mn2+ [extracellular] <=> Mn2+ [periplasm]

54. Menaquinone 7 diffusion extracellular to periplasm (MQN7tex)
   Menaquinone 7 [extracellular] <=> Menaquinone 7 [periplasm]

55. Menaquinone secretion (menaquinone 7), periplasmatic (MK7tepp)
   Menaquinone 7 [periplasm] => Menaquinone 7 [cytoplasm]

56. Sodium diffusion extracellular to periplasm (NA1tex)
   Sodium [extracellular] <=> Sodium [periplasm]

57. Sodium Proton Antiporter (H:Na Is 1:1), periplasmatic (NAt3_1pp)
   proton [periplasm] + Sodium [cytoplasm] <=> proton [cytoplasm] + Sodium [periplasm]

58. Transport of Ammonium ion, periplasmatic (NH4tbpp)
   Ammonium [periplasm] <=> Ammonium [cytoplasm]

59. O2 transport in via diffusion, periplasmatic (O2t5ipp)
   O2 [periplasm] => O2 [cytoplasm]

60. Lead diffusion extracellular to periplasm (PBtex)
   Lead [extracellular] <=> Lead [periplasm]

61. Lead (Pb+2) ABC transporter, periplasmatic (PBtpp)
   ATP [cytoplasm] + Water [cytoplasm] + Lead [cytoplasm] => ADP [cytoplasm] + proton [cytoplasm] + Lead [periplasm] + hydrogenphosphate [cytoplasm]

62. Protoheme diffusion extracellular to periplasm (PHEMEtex)
   Protoheme [extracellular] <=> Protoheme [periplasm]

63. Heme transport via ABC system, periplasmatic (HEMEtipp)
   ATP [cytoplasm] + Water [cytoplasm] + Protoheme [periplasm] => ADP [cytoplasm] + proton [cytoplasm] + Protoheme [cytoplasm] + hydrogenphosphate [cytoplasm]

64. L-phenylalanine diffusion extracellular to periplasm (PHE_Ltex)
   L-phenylalanine [extracellular] <=> L-phenylalanine [periplasm]

65. PIt6b irreversible, periplasmatic (PIt6bipp)
   proton [periplasm] + hydrogenphosphate [periplasm] => proton [cytoplasm] + hydrogenphosphate [cytoplasm]

66. PIt7ir, periplasmatic (PIt7irpp)
   3 Sodium [periplasm] + hydrogenphosphate [periplasm] => 3 Sodium [cytoplasm] + hydrogenphosphate [cytoplasm]

67. Diphosphate export via proton symport, periplasmatic (PPIt2epp)
   proton [cytoplasm] + Diphosphate [cytoplasm] => proton [periplasm] + Diphosphate [periplasm]

68. Riboflavin diffusion extracellular to periplasm (RIBFLVtex)
   Riboflavin [extracellular] <=> Riboflavin [periplasm]

69. riboflavin transport in via proton symport reversible, periplasmatic (RIBFLVt2rpp)
   proton [periplasm] + Riboflavin [periplasm] <=> proton [cytoplasm] + Riboflavin [cytoplasm]

70. L-serine diffusion extracellular to periplasm (SER_Ltex)
   L-serine [extracellular] <=> L-serine [periplasm]

71. succinate transport via proton symport, periplasmatic (SUCCt2rpp)
   proton [periplasm] + Succinate [periplasm] <=> proton [cytoplasm] + Succinate [cytoplasm]

72. Thiamin monophosphate diffusion extracellular to periplasm (THMMPtex)
   Thiamin monophosphate [extracellular] <=> Thiamin monophosphate [periplasm]

73. Thiamin monophosphate transport in via proton symport, irreversible, periplasmatic (THMMPt2pp)
   proton [periplasm] + Thiamin monophosphate [periplasm] <=> proton [cytoplasm] + Thiamin monophosphate [cytoplasm]

74. Thymidine diffusion extracellular to periplasm (THYMDtex)
   Thymidine [extracellular] <=> Thymidine [periplasm]

75. Thymidine Transport in via Proton Symport Reversible, periplasmatic (THMDt2rpp)
   proton [periplasm] + Thymidine [periplasm] <=> proton [cytoplasm] + Thymidine [cytoplasm]

76. L-tyrosine diffusion extracellular to periplasm (TYR_Ltex)
   L-tyrosine [extracellular] <=> L-tyrosine [periplasm]

77. L-valine diffusion extracellular to periplasm (VAL_Ltex)
   L-valine [extracellular] <=> L-valine [periplasm]

78. Zinc diffusion extracellular to periplasm (ZN2tex)
   Zinc [extracellular] <=> Zinc [periplasm]

79. Major Facilitator(MFS) TCDB:2.A.1.14.6, periplasmatic (r2137pp)
   Chloride [periplasm] <=> Chloride [cytoplasm]

80. Copper transport via ABC system, periplasmatic (Cuabcpp)
   ATP [cytoplasm] + Cu2+ [periplasm] + Water [cytoplasm] => ADP [cytoplasm] + Cu2+ [cytoplasm] + proton [cytoplasm] + hydrogenphosphate [cytoplasm]

81. Copper export via ATPase, periplasmatic (Cut1pp)
   ATP [cytoplasm] + Cu2+ [cytoplasm] + Water [cytoplasm] => ADP [cytoplasm] + Cu2+ [periplasm] + proton [cytoplasm] + hydrogenphosphate [cytoplasm]

82. magnesium transport via ABC system, periplasmatic (MG2abcpp)
   ATP [cytoplasm] + Water [cytoplasm] + magnesium [periplasm] => ADP [cytoplasm] + proton [cytoplasm] + magnesium [cytoplasm] + hydrogenphosphate [cytoplasm]

83. magnesium transport in/out via permease (no H+), periplasmatic (MGt5pp)
   magnesium [cytoplasm] <=> magnesium [periplasm]